A KEGG organism pathway
Organism: Chlamydia psittaci GR9 (Prokaryotes > Bacteria > Chlamydiota > Chlamydia)
Genes are placed on KEGG's reference pathway by orthology. The organism may not use every step.

Genes:
  B598_0439: aminotransferase class-V family protein [K04487; EC 2.8.1.7]
  B598_0969: aminotransferase class-V family protein [K04487; EC 2.8.1.7]
  trmU (B598_0386): tRNA (5-methylaminomethyl-2-thiouridylate)-methyltransferase [K00566; EC 2.8.1.13]

Name of this pathway: Sulfur relay system - Chlamydia psittaci GR9
KEGG pathway cpsg04122
Class: Genetic Information Processing > Folding, sorting and degradation
